One subsystem of myb71 (jotech/gapseq), a genome-scale metabolic model of an organism or community that the file does not name: 17 reactions and 3 genes.

reaction | equation | compartment | EC | gene rule | PMID
Phsophatidyl-L-serine carboxy-lyase | H+ + ps_BS → CO2 + Phosphatidylethanolamine | cytosol | 4.1.1.65 | MYb71_1_491 or MYb71_3_150 or MYb71_3_80 | -
Phosphatidylserine decarboxylase (n-C12:0) | 2 H+ + phosphatidylserine didodecanoyl → CO2 + phosphatidylethanolamine didodecanoyl | cytosol | 4.1.1.65 | MYb71_1_491 or MYb71_3_150 or MYb71_3_80 | -
Phosphatidylserine decarboxylase (n-C14:0) | 2 H+ + phosphatidylserine ditetradecanoyl → CO2 + phosphatidylethanolamine ditetradecanoyl | cytosol | 4.1.1.65 | MYb71_1_491 or MYb71_3_150 or MYb71_3_80 | -
Phosphatidylserine decarboxylase (n-C14:1) | 2 H+ + phosphatidylserine ditetradec-7-enoyl → CO2 + phosphatidylethanolamine ditetradec-7-enoyl | cytosol | 4.1.1.65 | MYb71_1_491 or MYb71_3_150 or MYb71_3_80 | -
Phosphatidylserine decarboxylase (n-C16:0) | 2 H+ + phosphatidylserine dihexadecanoyl → CO2 + phosphatidylethanolamine dihexadecanoyl | cytosol | 4.1.1.65 | MYb71_1_491 or MYb71_3_150 or MYb71_3_80 | -
Phosphatidylserine decarboxylase (n-C16:1) | 2 H+ + phosphatidylserine dihexadec-9-enoyl → CO2 + phosphatidylethanolamine dihexadec-9enoyl | cytosol | 4.1.1.65 | MYb71_1_491 or MYb71_3_150 or MYb71_3_80 | -
Phosphatidylserine decarboxylase (n-C18:0) | 2 H+ + phosphatidylserine dioctadecanoyl → CO2 + phosphatidylethanolamine dioctadecanoyl | cytosol | 4.1.1.65 | MYb71_1_491 or MYb71_3_150 or MYb71_3_80 | -
Phosphatidylserine decarboxylase (n-C18:1) | 2 H+ + phosphatidylserine dioctadec-11-enoyl → CO2 + phosphatidylethanolamine dioctadec-11-enoyl | cytosol | 4.1.1.65 | MYb71_1_491 or MYb71_3_150 or MYb71_3_80 | -
Phosphatidylserine decarboxylase (Ecoli) | H+ + phosphatidylserine (Ecoli) → CO2 + Phosphatidylethanolamine (Ecoli) | cytosol | 4.1.1.65 | MYb71_1_491 or MYb71_3_150 or MYb71_3_80 | -
isoheptadecanoyl-phosphatidylserine decarboxylase | 2 H+ + Diisoheptadecanoylphosphatidylserine ⇌ CO2 + Diisoheptadecanoylphosphatidylethanolamine | cytosol | 4.1.1.65 | MYb71_1_491 or MYb71_3_150 or MYb71_3_80 | -
anteisoheptadecanoyl-phosphatidylserine decarboxylase | 2 H+ + Dianteisoheptadecanoylphosphatidylserine ⇌ CO2 + Dianteisoheptadecanoylphosphatidylethanolamine | cytosol | 4.1.1.65 | MYb71_1_491 or MYb71_3_150 or MYb71_3_80 | -
isotetradecanoyl-phosphatidylserine decarboxylase | 2 H+ + Diisotetradecanoylphosphatidylserine ⇌ CO2 + Diisotetradecanoylphosphatidylethanolamine | cytosol | 4.1.1.65 | MYb71_1_491 or MYb71_3_150 or MYb71_3_80 | -
isopentadecanoyl-phosphatidylserine decarboxylase | 2 H+ + Diisopentadecanoylphosphatidylserine ⇌ CO2 + Diisopentadecanoylphosphatidylethanolamine | cytosol | 4.1.1.65 | MYb71_1_491 or MYb71_3_150 or MYb71_3_80 | -
anteisopentadecanoyl-phosphatidylserine decarboxylase | 2 H+ + Dianteisopentadecanoylphosphatidylserine ⇌ CO2 + Dianteisopentadecanoylphosphatidylethanolamine | cytosol | 4.1.1.65 | MYb71_1_491 or MYb71_3_150 or MYb71_3_80 | -
isohexadecanoyl-phosphatidylserine decarboxylase | 2 H+ + Diisohexadecanoylphosphatidylserine ⇌ CO2 + Diisohexadecanoylphosphatidylethanolamine | cytosol | 4.1.1.65 | MYb71_1_491 or MYb71_3_150 or MYb71_3_80 | -
archaetidylserine decarboxylase | H+ + 2,3-O-phytanyl-sn-glycero-1-phosphoserine → CO2 + 2,3-O-phytanyl-sn-glycero-1-phosphoethanolamine | cytosol | 4.1.1.65 | MYb71_1_491 or MYb71_3_150 or MYb71_3_80 | -
hydroxyarchaetidylserine decarboxylase | H+ + 2-O-(3’-hydroxy)phytanyl-3-O-phytanyl-sn-glycero-l-phosphoserine → CO2 + 2-O-(3’-hydroxy)phytanyl-3-O-phytanyl-sn-glycero-l-phosphoethanolamine | cytosol | 4.1.1.65 | MYb71_1_491 or MYb71_3_150 or MYb71_3_80 | -

Subsystem: phosphatidylethanolamine biosynthesis I